Limonene and pinene degradation in Corynebacterium pseudotuberculosis 3/99-5
Subsystem of Path2Models BMID000000140262, a genome-scale metabolic model of Corynebacterium pseudotuberculosis 3/99-5. It holds 2 reactions and 1 gene.
The model assigns no subsystems; reactions are grouped by the KEGG pathway of their KEGG reaction, so a group may be only a fragment of its pathway. Arrows are two-way because the pipeline did not curate directions.

1. trans-2-Methyl-5-isopropylhexa-2,5-dienoyl-CoA hydro-lyase, EC 4.2.1.17
   3-Hydroxy-2,6-dimethyl-5-methylene-heptanoyl-CoA <=> trans-2-Methyl-5-isopropylhexa-2,5-dienoyl-CoA + H2O  (intracellular)
   Genes: Cp3995_0621

2. cis-2-Methyl-5-isopropylhexa-2,5-dienoyl-CoA hydro-lyase, EC 4.2.1.17
   3-Hydroxy-2,6-dimethyl-5-methylene-heptanoyl-CoA <=> cis-2-Methyl-5-isopropylhexa-2,5-dienoyl-CoA + H2O  (intracellular)
   Genes: Cp3995_0621